A KEGG organism pathway
Organism: Cedecea neteri ND14a (Prokaryotes > Bacteria > Enterobacteria > Cedecea)
Genes are placed on KEGG's reference pathway by orthology. The organism may not use every step.

Reactions
  L-Arginine <=> D-Arginine (R00567, EC 5.1.1.10). Catalysed by amino-acid racemase: LH86_01415.
  L-Alanine <=> D-Alanine (R00401, EC 5.1.1.1). Catalysed by alanine racemase: alr (LH86_06675), LH86_17645.
  D-Alanine => D-Alanyl-D-alanine. ATP + 2 D-Alanine <=> ADP + Orthophosphate + D-Alanyl-D-alanine (R01150, EC 6.3.2.4). Catalysed by D-alanine-D-alanine ligase: ddl (LH86_09010), LH86_10035.
  D-Alanine => O-D-Alanyl-poly(ribitol phosphate). ATP + D-Alanine + Poly(ribitol phosphate) <=> AMP + Diphosphate + O-D-Alanyl-poly(ribitol phosphate) (R02718, EC 6.1.1.13). Catalysed by D-alanine--poly(phosphoribitol) ligase subunit 1: LH86_09820; D-alanine--poly(phosphoribitol) ligase subunit 2: LH86_09815.
  L-Glutamine <=> D-Glutamine (R00579, EC 5.1.1.10). Catalysed by amino-acid racemase: LH86_01415.
  D-Glutamine => D-Glutamate. D-Glutamine + H2O <=> D-Glutamate + Ammonia (R01579, EC 3.5.1.2). Catalysed by glutaminase: LH86_16480.
  D-Glutamate => UDP-N-acetylmuramoyl-L-alanyl-D-glutamate. ATP + UDP-N-acetylmuramoyl-L-alanine + D-Glutamate <=> ADP + Orthophosphate + UDP-N-acetylmuramoyl-L-alanyl-D-glutamate (R02783, EC 6.3.2.9). Catalysed by UDP-N-acetylmuramoylalanine--D-glutamate ligase: murD (LH86_08990).
  N-Acetyl-D-glutamate <=> N-Acetyl-L-glutamate (R13097, EC 5.1.1.25). Catalysed by L-Ala-D/L-Glu epimerase / N-acetyl-D-glutamate racemase: LH86_16770.
  L-Glutamate <=> D-Glutamate (R00260, EC 5.1.1.3). Catalysed by glutamate racemase: LH86_05820.
  L-Serine <=> D-Serine (R00589, EC 5.1.1.10). Catalysed by amino-acid racemase: LH86_01415.
  D-Serine <=> Pyruvate. D-Serine <=> Pyruvate + Ammonia (R00221, EC 4.3.1.18). Catalysed by D-serine dehydratase: LH86_07035, LH86_04490.
  L-Ornithine <=> D-Ornithine (R00672, EC 5.1.1.10). Catalysed by amino-acid racemase: LH86_01415.
  D-Phenylalanine => Phenylpyruvate. D-Phenylalanine + H2O + Quinone <=> Phenylpyruvate + Ammonia + Hydroquinone (R01374, EC 1.4.5.1). Catalysed by D-amino-acid dehydrogenase: LH86_17650.
  L-Cysteine <=> D-Cysteine (R00903, EC 5.1.1.10). Catalysed by amino-acid racemase: LH86_01415.
  D-Cysteine => Pyruvate. D-Cysteine + H2O <=> Hydrogen sulfide + Ammonia + Pyruvate (R01874, EC 4.4.1.15). Catalysed by D-cysteine desulfhydrase: LH86_15740, LH86_18390.
  LL-2,6-Diaminoheptanedioate <=> meso-2,6-Diaminoheptanedioate (R02735, EC 5.1.1.7). Catalysed by diaminopimelate epimerase: dapF (LH86_06055).
  meso-2,6-Diaminoheptanedioate => L-Lysine. meso-2,6-Diaminoheptanedioate <=> L-Lysine + CO2 (R00451, EC 4.1.1.20). Catalysed by diaminopimelate decarboxylase: LH86_01400.
  L-Lysine <=> D-Lysine (R00460, EC 5.1.1.10). Catalysed by amino-acid racemase: LH86_01415.

This pathway is D-Amino acid metabolism - Cedecea neteri ND14a.
KEGG pathway cen00470
Class: Metabolism > Metabolism of other amino acids
